40091.23 (emmamglass/Bacterial_Pathogens_GENRE_Database): Benzoate degradation
Organism: Helcococcus kunzii
3 reactions and 2 genes.
The model file names no subsystems; reactions are grouped by the subsystem or pathway that their identifiers have in BiGG, VMH, KEGG or MetaCyc, so a group may be only a fragment of its pathway.
The model names genes by KEGG entries, such as llj:LG36_0836. These are probably homologs, not this organism's own genes.

1. 4-Carboxymuconolactone carboxy-lyase, EC 4.1.1.44
   4-Carboxymuconolactone + H+ → CO2 + 3-oxoadipate-enol-lactone  (cytosol)
   Genes: llj:LG36_0836

2. Catechol:oxygen 2,3-oxidoreductase(decyclizing), EC 1.13.11.2
   Catechol + O2 → 2-Hydroxymuconic semialdehyde + H+  (cytosol)
   Genes: marr:BKP56_12390

3. 2,3-dihydroxybenzenesulfonate 2,3-dioxygenase, EC 1.13.11.2
   3-Sulfocatechol + H2O + O2 → 2-Hydroxymuconate + 2 H+ + Sulfite  (cytosol)
   Genes: marr:BKP56_12390